Glycerophospholipid metabolism in Streptococcus pneumoniae R6M2 PG
Subsystem of AGORA2 Streptococcus pneumoniae R6M2 PG, a genome-scale metabolic model of Streptococcus pneumoniae R6M2 PG, version 2.01. It holds 115 reactions and 11 genes.

- 14-methyl-hexa-decanoyl-ACP + CoA <-> acyl carrier protein + fa12coa,Anteiso-C17:0 CoA Anteisoheptadecanoyl-CoA in the cytosol. 14-methyl-hexa-decanoyl-ACP[acyl-carrier-protein] transferase (EC 2.3.1.180), encoded by KQY_RS0106515. MetaNetX MNXR53361.
- 2-methylbutanoyl-CoA(4-) + acyl carrier protein <-> 2-methylbutanoyl-ACP,2-methylbutyryl-ACP + CoA in the cytosol. 2-methylbutanoyl-CoA[acyl-carrier-protein] transferase (EC 2.3.1.180), encoded by KQY_RS0106515. MetaNetX MNXR53357.
- 12-methyl-tetra-decanoyl-ACP + CoA <-> acyl carrier protein + fa4coa,Anteiso-C15:0 CoA Anteisopentadecanoyl-CoA in the cytosol. 12-methyl-tetra-decanoyl-ACP[acyl-carrier-protein] transferase (EC 2.3.1.180), encoded by KQY_RS0106515. MetaNetX MNXR53360.
- acyl carrier protein + isobutyryl-CoA(4-) <-> 2-methylpropionyl-ACP,isobutyryl-ACP + CoA in the cytosol. 2-methylpropionyl-CoA[acyl-carrier-protein] transferase (EC 2.3.1.180), encoded by KQY_RS0106515. MetaNetX MNXR53359.
- 14-methyl-pentadecanoyl-ACP + CoA <-> acyl carrier protein + fa6coa,Iso-C16:0 CoA Isohexadecanoyl-CoA in the cytosol. 14-methyl-pentadecanoyl-ACP[acyl-carrier-protein] transferase (EC 2.3.1.180), encoded by KQY_RS0106515. MetaNetX MNXR53365.
- 15-methyl-hexa-decanoyl-ACP + CoA <-> acyl carrier protein + fa11coa, Iso-C17:0 CoA Isoheptadecanoyl-CoA in the cytosol. 15-methyl-hexa-decanoyl-ACP[acyl-carrier-protein] transferase (EC 2.3.1.180), encoded by KQY_RS0106515. MetaNetX MNXR53363.
- 13-methyl-tetra-decanoyl-ACP + CoA <-> acyl carrier protein + fa3coa,Iso-C15:0 CoA Isopentadecanoyl-CoA in the cytosol. 13-methyl-tetra-decanoyl-ACP[acyl-carrier-protein] transferase (EC 2.3.1.180), encoded by KQY_RS0106515. MetaNetX MNXR53362.
- 12-methyl-tridecanoyl-ACP + CoA <-> acyl carrier protein + fa1coa,Iso-C14:0 CoA Isotetradecanoyl-CoA in the cytosol. 12-methyl-tridecanoyl-ACP[acyl-carrier-protein] transferase (EC 2.3.1.180), encoded by KQY_RS0106515. MetaNetX MNXR53364.
- acyl carrier protein + Isovaleryl-CoA <-> 3-methylbutanoyl-ACP,isovaleryl-ACP + CoA in the cytosol. 3-methylbutanoyl-CoA[acyl-carrier-protein] transferase (EC 2.3.1.180), encoded by KQY_RS0106515. MetaNetX MNXR53358.
- CoA + Palmitoyl-ACP (n-C16:0ACP) <-> acyl carrier protein + Palmitoyl-CoA (n-C16:0CoA) in the cytosol. hexadecanoyl-ACP[acyl-carrier-protein] transferase (EC 2.3.1.180), encoded by KQY_RS0106515. MetaNetX MNXR78083.
- CoA + Octadecanoyl-ACP (n-C18:0ACP) <-> acyl carrier protein + Stearoyl-CoA (n-C18:0CoA) in the cytosol. stearyl-ACP[acyl-carrier-protein] transferase (EC 2.3.1.180), encoded by KQY_RS0106515. MetaNetX MNXR53368.
- CoA + Myristoyl-ACP (n-C14:0ACP) <-> acyl carrier protein + Tetradecanoyl-CoA (n-C14:0CoA) in the cytosol. tetradecanoyl-ACP[acyl-carrier-protein] transferase (EC 2.3.1.180), encoded by KQY_RS0106515. MetaNetX MNXR53366.
- 1-tetradecanoyl-sn-glycerol 3-phosphate + Tetradecanoyl-CoA (n-C14:0CoA) -> CoA + 1,2-ditetradecanoyl-sn-glycerol 3-phosphate in the cytosol. myristoyl-1-acylglycerol-3-phosphate O-acyltransferase (EC 2.3.1.51), encoded by KQY_RS0106890. MetaNetX MNXR94333.
- CTP + H+ + 1,2-ditetradecanoyl-sn-glycerol 3-phosphate -> CDP-1,2-ditetradecanoylglycerol + Diphosphate in the cytosol. CDP-diacylglycerol synthetase (n-C14:0) (EC 2.7.7.41), encoded by KQY_RS0104195. MetaNetX MNXR82152.
- CDP-1,2-ditetradecanoylglycerol + Glycerol 3-phosphate -> CMP + H+ + Phosphatidylglycerophosphate (ditetradecanoyl, n-C14:0) in the cytosol. Phosphatidylglycerol synthase (n-C14:0) (EC 2.7.8.5), encoded by KQY_RS0102500. MetaNetX MNXR69693.
- H2O + Phosphatidylglycerophosphate (ditetradecanoyl, n-C14:0) -> Phosphatidylglycerol (ditetradecanoyl, n-C14:0) + phosphate in the cytosol. phosphatidylglycerol phosphate phosphatase (n-C14:0) (EC 3.1.3.27), encoded by KQY_RS0109605. MetaNetX MNXR94243.
- 1-octadecanoyl-sn-glycerol 3-phosphate + Stearoyl-CoA (n-C18:0CoA) -> CoA + 1,2-dioctadecanoyl-sn-glycerol 3-phosphate in the cytosol. stearoyl-1-acylglycerol-3-phosphate O-acyltransferase (EC 2.3.1.51), encoded by KQY_RS0106890. MetaNetX MNXR94334.
- CTP + H+ + 1,2-dioctadecanoyl-sn-glycerol 3-phosphate -> CDP-1,2-dioctadecanoylglycerol + Diphosphate in the cytosol. CDP-diacylglycerol synthetase (n-C18:0) (EC 2.7.7.41), encoded by KQY_RS0104195. MetaNetX MNXR82154.
- CDP-1,2-dioctadecanoylglycerol + Glycerol 3-phosphate -> CMP + H+ + Phosphatidylglycerophosphate (dioctadecanoyl, n-C18:0) in the cytosol. Phosphatidylglycerol synthase (n-C18:0) (EC 2.7.8.5), encoded by KQY_RS0102500. MetaNetX MNXR69698.
- H2O + Phosphatidylglycerophosphate (dioctadecanoyl, n-C18:0) -> Phosphatidylglycerol (dioctadecanoyl, n-C18:0) + phosphate in the cytosol. phosphatidylglycerol phosphate phosphatase (n-C18:0) (EC 3.1.3.27), encoded by KQY_RS0109605. MetaNetX MNXR69686.
- 2 Phosphatidylglycerol (dioctadecanoyl, n-C18:0) <-> cardiolipin (tetraoctadecanoyl, n-C18:0) + Glycerol in the cytosol. stearoyl-cardiolipin synthase (EC 2.7.8.-), no gene assigned. MetaNetX MNXR80555.
- 2 Phosphatidylglycerol (14-methyl-hexadecanoyl, anteiso-C17) <-> cardiolipin (14-methyl-hexadecanoyl, anteiso-C17) + Glycerol in the cytosol. anteisoheptadecanoyl-cardiolipin synthase (EC 2.7.8.-), no gene assigned. MetaNetX MNXR80557.
- 2 Phosphatidylglycerol (15-methyl-hexadecanoyl, iso-C17) <-> cardiolipin (15-methyl-hexadecanoyl, iso-C17) + Glycerol in the cytosol. isoheptadecanoyl-cardiolipin synthase (EC 2.7.8.-), no gene assigned. MetaNetX MNXR80556.
- Glycerol + NAD+ -> glycerone + H+ + NADH in the cytosol. Glycerol dehydrogenase (EC 1.1.1.6), encoded by KQY_RS0104155. MetaNetX MNXR69172.
- ATP + Glycerol -> ADP + Glycerol 3-phosphate + H+ in the cytosol. Glycerol Kinase (EC 2.7.1.30), no gene assigned. Rhea 21647; KEGG R00847; MetaNetX MNXR100348.
- Dodecanoyl-ACP (n-C12:0ACP) + Glycerol 3-phosphate -> 1-acyl-sn-glycerol 3-phosphate(2-) + acyl carrier protein in the cytosol. glycerol-3-phosphate acyltransferase (C12:0) (EC 2.3.1.15), encoded by KQY_RS0110235 and KQY_RS0109360. MetaNetX MNXR55513.
- 1-acyl-sn-glycerol 3-phosphate(2-) + Dodecanoyl-ACP (n-C12:0ACP) -> acyl carrier protein + 1,2-didodecanoyl-sn-glycerol 3-phosphate in the cytosol. 1-tetradecanoyl-sn-glycerol 3-phosphate O-acyltransferase (n-C12:0) (EC 2.3.1.51), encoded by KQY_RS0106890. MetaNetX MNXR68311.
- CTP + H+ + 1,2-didodecanoyl-sn-glycerol 3-phosphate -> CDP-1,2-didodecanoylglycerol + Diphosphate in the cytosol. CDP-diacylglycerol synthetase (n-C12:0) (EC 2.7.7.41), encoded by KQY_RS0104195. MetaNetX MNXR68647.
- CDP-1,2-didodecanoylglycerol + Glycerol 3-phosphate -> CMP + H+ + Phosphatidylglycerophosphate (didodecanoyl, n-C12:0) in the cytosol. Phosphatidylglycerol synthase (n-C12:0) (EC 2.7.8.5), encoded by KQY_RS0102500. MetaNetX MNXR69692.
- H2O + Phosphatidylglycerophosphate (didodecanoyl, n-C12:0) -> Phosphatidylglycerol (didodecanoyl, n-C12:0) + phosphate in the cytosol. phosphatidylglycerol phosphate phosphatase (n-C14:0) (EC 3.1.3.27), encoded by KQY_RS0109605. MetaNetX MNXR69680.
- Glycerol 3-phosphate + Myristoyl-ACP (n-C14:0ACP) -> 1-tetradecanoyl-sn-glycerol 3-phosphate + acyl carrier protein in the cytosol. glycerol-3-phosphate acyltransferase (C14:0) (EC 2.3.1.15), encoded by KQY_RS0110235 and KQY_RS0109360. MetaNetX MNXR69065.
- 1-tetradecanoyl-sn-glycerol 3-phosphate + Myristoyl-ACP (n-C14:0ACP) -> acyl carrier protein + 1,2-ditetradecanoyl-sn-glycerol 3-phosphate in the cytosol. 1-tetradecanoyl-sn-glycerol 3-phosphate O-acyltransferase (n-C14:0) (EC 2.3.1.51), encoded by KQY_RS0106890. MetaNetX MNXR81582.
- Glycerol 3-phosphate + cis-tetradec-7-enoyl-[acyl-carrier protein] (n-C14:1) -> 1-tetradec-7-enoyl-sn-glycerol 3-phosphate + acyl carrier protein in the cytosol. glycerol-3-phosphate acyltransferase (C14:1) (EC 2.3.1.15), encoded by KQY_RS0110235 and KQY_RS0109360. MetaNetX MNXR69066.
- 1-tetradec-7-enoyl-sn-glycerol 3-phosphate + cis-tetradec-7-enoyl-[acyl-carrier protein] (n-C14:1) -> acyl carrier protein + 1,2-ditetradec-7-enoyl-sn-glycerol 3-phosphate in the cytosol. 1-tetradec-7-enoyl-sn-glycerol 3-phosphate O-acyltransferase (n-C14:1) (EC 2.3.1.51), encoded by KQY_RS0106890. MetaNetX MNXR68313.
- CTP + H+ + 1,2-ditetradec-7-enoyl-sn-glycerol 3-phosphate -> CDP-1,2-ditetradec-7-enoylglycerol + Diphosphate in the cytosol. CDP-diacylglycerol synthetase (n-C14:1) (EC 2.7.7.41), encoded by KQY_RS0104195. MetaNetX MNXR68649.
- CDP-1,2-ditetradec-7-enoylglycerol + Glycerol 3-phosphate -> CMP + H+ + Phosphatidylglycerophosphate (ditetradec-7-enoyl, n-C14:1) in the cytosol. Phosphatidylglycerol synthase (n-C14:1) (EC 2.7.8.5), encoded by KQY_RS0102500. MetaNetX MNXR69694.
- H2O + Phosphatidylglycerophosphate (ditetradec-7-enoyl, n-C14:1) -> Phosphatidylglycerol (ditetradec-7-enoyl, n-C14:1) + phosphate in the cytosol. phosphatidylglycerol phosphate phosphatase (n-C14:1) (EC 3.1.3.27), encoded by KQY_RS0109605. MetaNetX MNXR94244.
- Glycerol 3-phosphate + Palmitoyl-ACP (n-C16:0ACP) -> 1-hexadecanoyl-sn-glycerol 3-phosphate + acyl carrier protein in the cytosol. glycerol-3-phosphate acyltransferase (C16:0) (EC 2.3.1.15), encoded by KQY_RS0109360 and KQY_RS0110235. MetaNetX MNXR69067.
- 1-hexadecanoyl-sn-glycerol 3-phosphate + Palmitoyl-CoA (n-C16:0CoA) -> CoA + 1,2-dihexadecanoyl-sn-glycerol 3-phosphate in the cytosol. palmitoyl-1-acylglycerol-3-phosphate O-acyltransferase (EC 2.3.1.51), encoded by KQY_RS0106890. MetaNetX MNXR94332.
- CTP + H+ + 1,2-dihexadecanoyl-sn-glycerol 3-phosphate -> CDP-1,2-dihexadecanoylglycerol + Diphosphate in the cytosol. CDP-diacylglycerol synthetase (n-C16:0) (EC 2.7.7.41), encoded by KQY_RS0104195. MetaNetX MNXR82153.
- CDP-1,2-dihexadecanoylglycerol + Glycerol 3-phosphate -> CMP + H+ + Phosphatidylglycerophosphate (dihexadecanoyl, n-C16:0) in the cytosol. Phosphatidylglycerol synthase (n-C16:0) (EC 2.7.8.5), encoded by KQY_RS0102500. MetaNetX MNXR69695.
- H2O + Phosphatidylglycerophosphate (dihexadecanoyl, n-C16:0) -> Phosphatidylglycerol (dihexadecanoyl, n-C16:0) + phosphate in the cytosol. phosphatidylglycerol phosphate phosphatase (n-C16:0) (EC 3.1.3.27), encoded by KQY_RS0109605. MetaNetX MNXR69683.
- 1-hexadecanoyl-sn-glycerol 3-phosphate + Palmitoyl-ACP (n-C16:0ACP) -> acyl carrier protein + 1,2-dihexadecanoyl-sn-glycerol 3-phosphate in the cytosol. 1-hexadecanoyl-sn-glycerol 3-phosphate O-acyltransferase (n-C16:0) (EC 2.3.1.51), encoded by KQY_RS0106890. MetaNetX MNXR81583.
- Glycerol 3-phosphate + cis-hexadec-9-enoyl-[acyl-carrier protein] (n-C16:1) -> 1-hexadec-9-enoyl-sn-glycerol 3-phosphate + acyl carrier protein in the cytosol. glycerol-3-phosphate acyltransferase (C16:1) (EC 2.3.1.15), encoded by KQY_RS0110235 and KQY_RS0109360. MetaNetX MNXR82925.
- 1-hexadec-9-enoyl-sn-glycerol 3-phosphate + cis-hexadec-9-enoyl-[acyl-carrier protein] (n-C16:1) -> acyl carrier protein + 1,2-dihexadec-9-enoyl-sn-glycerol 3-phosphate in the cytosol. 1-hexadec-7-enoyl-sn-glycerol 3-phosphate O-acyltransferase (n-C16:1) (EC 2.3.1.51), encoded by KQY_RS0106890. MetaNetX MNXR81585.
- CTP + H+ + 1,2-dihexadec-9-enoyl-sn-glycerol 3-phosphate -> CDP-1,2-dihexadec-9-enoylglycerol + Diphosphate in the cytosol. CDP-diacylglycerol synthetase (n-C16:1) (EC 2.7.7.41), encoded by KQY_RS0104195. MetaNetX MNXR68652.
- CDP-1,2-dihexadec-9-enoylglycerol + Glycerol 3-phosphate -> CMP + H+ + Phosphatidylglycerophosphate (dihexadec-9-enoyl, n-C16:1) in the cytosol. Phosphatidylglycerol synthase (n-C16:1) (EC 2.7.8.5), encoded by KQY_RS0102500. MetaNetX MNXR69697.
- H2O + Phosphatidylglycerophosphate (dihexadec-9-enoyl, n-C16:1) -> Phosphatidylglycerol (dihexadec-9-enoyl, n-C16:1) + phosphate in the cytosol. phosphatidylglycerol phosphate phosphatase (n-C16:1) (EC 3.1.3.27), encoded by KQY_RS0109605. MetaNetX MNXR69685.
- Glycerol 3-phosphate + Octadecanoyl-ACP (n-C18:0ACP) -> 1-octadecanoyl-sn-glycerol 3-phosphate + acyl carrier protein in the cytosol. glycerol-3-phosphate acyltransferase (C18:0) (EC 2.3.1.15), encoded by KQY_RS0109360 and KQY_RS0110235. MetaNetX MNXR82926.
- 1-octadecanoyl-sn-glycerol 3-phosphate + Octadecanoyl-ACP (n-C18:0ACP) -> acyl carrier protein + 1,2-dioctadecanoyl-sn-glycerol 3-phosphate in the cytosol. 1-octadecanoyl-sn-glycerol 3-phosphate O-acyltransferase (n-C18:0) (EC 2.3.1.51), encoded by KQY_RS0106890. MetaNetX MNXR81586.
- H2O + 1,2-dioctadecanoyl-sn-glycerol 3-phosphate -> 1,2-Diacyl-sn-glycerol (dioctadecanoyl, n-C18:0) + phosphate in the cytosol. Phosphatidate phosphatase (n-C18:0) (EC 3.1.3.4), no gene assigned. MetaNetX MNXR94236.
- 1,2-Diacyl-sn-glycerol (dioctadecanoyl, n-C18:0) + ATP -> ADP + H+ + 1,2-dioctadecanoyl-sn-glycerol 3-phosphate in the cytosol. diacylglycerol kinase (n-C18:0) (EC 2.7.1.107), encoded by KQY_RS0105355. MetaNetX MNXR94183.
- Glycerol 3-phosphate + cis-octadec-11-enoyl-[acyl-carrier protein] (n-C18:1) -> 1-octadec-11-enoyl-sn-glycerol 3-phosphate + acyl carrier protein in the cytosol. glycerol-3-phosphate acyltransferase (C18:1) (EC 2.3.1.15), encoded by KQY_RS0110235 and KQY_RS0109360. MetaNetX MNXR82928.
- 1-octadec-11-enoyl-sn-glycerol 3-phosphate + cis-octadec-11-enoyl-[acyl-carrier protein] (n-C18:1) -> acyl carrier protein + 1,2-dioctadec-11-enoyl-sn-glycerol 3-phosphate in the cytosol. 1-octadec-7-enoyl-sn-glycerol 3-phosphate O-acyltransferase (n-C18:1) (EC 2.3.1.51), encoded by KQY_RS0106890. MetaNetX MNXR81588.
- CTP + H+ + 1,2-dioctadec-11-enoyl-sn-glycerol 3-phosphate -> CDP-1,2-dioctadec-11-enoylglycerol + Diphosphate in the cytosol. CDP-diacylglycerol synthetase (n-C18:1) (EC 2.7.7.41), encoded by KQY_RS0104195. MetaNetX MNXR68654.
- CDP-1,2-dioctadec-11-enoylglycerol + Glycerol 3-phosphate -> CMP + H+ + Phosphatidylglycerophosphate (dioctadec-11-enoyl, n-C18:1) in the cytosol. Phosphatidylglycerol synthase (n-C18:1) (EC 2.7.8.5), encoded by KQY_RS0102500. MetaNetX MNXR69699.
- H2O + Phosphatidylglycerophosphate (dioctadec-11-enoyl, n-C18:1) -> Phosphatidylglycerol (dioctadec-11-enoyl, n-C18:1) + phosphate in the cytosol. phosphatidylglycerol phosphate phosphatase (n-C18:1) (EC 3.1.3.27), encoded by KQY_RS0109605. MetaNetX MNXR69687.
- fa4coa,Anteiso-C15:0 CoA Anteisopentadecanoyl-CoA + Glycerol 3-phosphate + H+ -> 1-anteisopentadecanoyl-sn-glycerol 3-phosphate (12-methyl-tetradecanoyl, anteiso-C15) + CoA in the cytosol. anteisopentadecanoyl-glycerol-3-phosphate O-acyltransferase (EC 2.3.1.15), encoded by KQY_RS0109360 and KQY_RS0110235. MetaNetX MNXR28666.
- 1-anteisopentadecanoyl-sn-glycerol 3-phosphate (12-methyl-tetradecanoyl, anteiso-C15) + fa4coa,Anteiso-C15:0 CoA Anteisopentadecanoyl-CoA -> CoA + H+ + 1,2-dianteisopentadecanoyl-sn-glycerol 3-phosphate (12-methyl-tetradecanoyl, anteiso-C15) in the cytosol. anteisopentadecanoyl-1-acylglycerol-3-phosphate O-acyltransferase (EC 2.3.1.51), encoded by KQY_RS0106890. MetaNetX MNXR28675.
- CTP + H+ + 1,2-dianteisopentadecanoyl-sn-glycerol 3-phosphate (12-methyl-tetradecanoyl, anteiso-C15) -> CDP-1,2-dianteisopentadecanoylglycerol (12-methyl-tetradecanoyl, anteiso-C15) + Diphosphate in the cytosol. anteisopentadecanoyl-phosphatidate cytidylyltransferase (EC 2.7.7.41), encoded by KQY_RS0104195. MetaNetX MNXR80505.
- CDP-1,2-dianteisopentadecanoylglycerol (12-methyl-tetradecanoyl, anteiso-C15) + Glycerol 3-phosphate -> CMP + H+ + Phosphatidylglycerophosphate (12-methyl-tetradecanoyl, anteiso-C15) in the cytosol. anteisopentadecanoyl-CDPdiacylglycerolsn-glycerol-3-phosphate 3-phosphatidyltransferase (EC 2.7.8.5), encoded by KQY_RS0102500. MetaNetX MNXR28720.
- H2O + Phosphatidylglycerophosphate (12-methyl-tetradecanoyl, anteiso-C15) -> Phosphatidylglycerol (12-methyl-tetradecanoyl, anteiso-C15) + phosphate in the cytosol. anteisopentadecanoyl-Phosphatidylglycerophosphate phosphohydrolase (EC 3.1.3.27), encoded by KQY_RS0109605. MetaNetX MNXR28726.
- fa12coa,Anteiso-C17:0 CoA Anteisoheptadecanoyl-CoA + Glycerol 3-phosphate -> 1-anteisoheptadecanoyl-sn-glycerol 3-phosphate (14-methyl-hexadecanoyl, anteiso-C17) + CoA in the cytosol. anteisoheptadecanoyl-glycerol-3-phosphate O-acyltransferase (EC 2.3.1.15), encoded by KQY_RS0110235 and KQY_RS0109360. MetaNetX MNXR28663.
- 1-anteisoheptadecanoyl-sn-glycerol 3-phosphate (14-methyl-hexadecanoyl, anteiso-C17) + fa12coa,Anteiso-C17:0 CoA Anteisoheptadecanoyl-CoA -> CoA + 1,2-dianteisoheptadecanoyl-sn-glycerol 3-phosphate (14-methyl-hexadecanoyl, anteiso-C17) in the cytosol. anteisoheptadecanoyl-1-acylglycerol-3-phosphate O-acyltransferase (EC 2.3.1.51), encoded by KQY_RS0106890. MetaNetX MNXR28671.
- CTP + H+ + 1,2-dianteisoheptadecanoyl-sn-glycerol 3-phosphate (14-methyl-hexadecanoyl, anteiso-C17) -> CDP-1,2-dianteisoheptadecanoylglycerol (14-methyl-hexadecanoyl, anteiso-C17) + Diphosphate in the cytosol. anteisoheptadecanoyl-phosphatidate cytidylyltransferase (EC 2.7.7.41), encoded by KQY_RS0104195. MetaNetX MNXR80502.
- CDP-1,2-dianteisoheptadecanoylglycerol (14-methyl-hexadecanoyl, anteiso-C17) + Glycerol 3-phosphate -> CMP + H+ + Phosphatidylglycerophosphate (14-methyl-hexadecanoyl, anteiso-C17) in the cytosol. anteisoheptadecanoyl-CDPdiacylglycerolsn-glycerol-3-phosphate 3-phosphatidyltransferase (EC 2.7.8.5), encoded by KQY_RS0102500. MetaNetX MNXR28717.
- H2O + Phosphatidylglycerophosphate (14-methyl-hexadecanoyl, anteiso-C17) -> Phosphatidylglycerol (14-methyl-hexadecanoyl, anteiso-C17) + phosphate in the cytosol. anteisoheptadecanoyl-Phosphatidylglycerophosphate phosphohydrolase (EC 3.1.3.27), encoded by KQY_RS0109605. MetaNetX MNXR28723.
- CDP-1,2-dianteisoheptadecanoylglycerol (14-methyl-hexadecanoyl, anteiso-C17) + L-serine -> CMP + H+ + Phosphatidylserine (14-methyl-hexadecanoyl, anteiso-C17) in the cytosol. anteisoheptadecanoyl-CDPdiacylglycerol-serine O-phosphatidyltransferase (EC 2.7.8.8), no gene assigned. MetaNetX MNXR28684.
- H+ + Phosphatidylserine (14-methyl-hexadecanoyl, anteiso-C17) -> CO2 + Phosphatidylethanolamine (14-methyl-hexadecanoyl, anteiso-C17) in the cytosol. anteisoheptadecanoyl-phosphatidylserine decarboxylase (EC 4.1.1.65), no gene assigned. MetaNetX MNXR28690.
- H2O + 1,2-dianteisoheptadecanoyl-sn-glycerol 3-phosphate (14-methyl-hexadecanoyl, anteiso-C17) -> 1,2-Dianteisoheptadecanoyl-sn-glycerol + phosphate in the cytosol. anteisoheptadecanoyl-phosphatidic acid phosphatase (EC 3.1.3.4), no gene assigned. MetaNetX MNXR28696.
- 1,2-Dianteisoheptadecanoyl-sn-glycerol + UDPglucose <-> H+ + Monoglucosyl-1,2 dianteisoheptadecanoylglycerol + UDP in the cytosol. anteisoheptadecanoyl-UDP-glucosyltransferase (monoglucosyl), no gene assigned. MetaNetX MNXR80529.
- Monoglucosyl-1,2 dianteisoheptadecanoylglycerol + UDPglucose <-> Diglucosyl-1,2 dianteisoheptadecanoylglycerol + H+ + UDP in the cytosol. anteisoheptadecanoyl-UDP-glucosyltransferase (diglucosyl), no gene assigned. MetaNetX MNXR80520.
- 1,2-Dianteisoheptadecanoyl-sn-glycerol + ATP -> ADP + H+ + 1,2-dianteisoheptadecanoyl-sn-glycerol 3-phosphate (14-methyl-hexadecanoyl, anteiso-C17) in the cytosol. anteisoheptadecanoyl-Diacylglycerol kinase (EC 2.7.1.107), encoded by KQY_RS0105355. MetaNetX MNXR28711.
- Glycerol 3-phosphate + H+ + fa1coa,Iso-C14:0 CoA Isotetradecanoyl-CoA -> 1-isotetradecanoyl-sn-glycerol 3-phosphate (12-methyl-tridecanoyl, iso-C14) + CoA in the cytosol. isotetradecanoyl-glycerol-3-phosphate O-acyltransferase (EC 2.3.1.15), encoded by KQY_RS0109360 and KQY_RS0110235. MetaNetX MNXR28664.
- 1-isotetradecanoyl-sn-glycerol 3-phosphate (12-methyl-tridecanoyl, iso-C14) + fa1coa,Iso-C14:0 CoA Isotetradecanoyl-CoA -> CoA + H+ + 1,2-diisotetradecanoyl-sn-glycerol 3-phosphate (12-methyl-tridecanoyl, iso-C14) in the cytosol. isotetradecanoyl-1-acylglycerol-3-phosphate O-acyltransferase (EC 2.3.1.51), encoded by KQY_RS0106890. MetaNetX MNXR28673.
- CTP + H+ + 1,2-diisotetradecanoyl-sn-glycerol 3-phosphate (12-methyl-tridecanoyl, iso-C14) -> CDP-1,2-diisotetradecanoylglycerol (12-methyl-tridecanoyl, iso-C14) + Diphosphate in the cytosol. isotetradecanoyl-phosphatidate cytidylyltransferase (EC 2.7.7.41), encoded by KQY_RS0104195. MetaNetX MNXR80503.
- CDP-1,2-diisotetradecanoylglycerol (12-methyl-tridecanoyl, iso-C14) + Glycerol 3-phosphate -> CMP + H+ + Phosphatidylglycerophosphate (12-methyltridecanoyl, iso-C14) in the cytosol. isotetradecanoyl-CDPdiacylglycerolsn-glycerol-3-phosphate 3-phosphatidyltransferase (EC 2.7.8.5), encoded by KQY_RS0102500. MetaNetX MNXR28718.
- H2O + Phosphatidylglycerophosphate (12-methyltridecanoyl, iso-C14) -> Phosphatidylglycerol (12-methyltridecanoyl, iso-C14) + phosphate in the cytosol. isotetradecanoyl-Phosphatidylglycerophosphate phosphohydrolase (EC 3.1.3.27), encoded by KQY_RS0109605. MetaNetX MNXR28724.
- Glycerol 3-phosphate + H+ + fa3coa,Iso-C15:0 CoA Isopentadecanoyl-CoA -> 1-isopentadecanoyl-sn-glycerol 3-phosphate (13-methyl-tetradecanoyl, iso-C15) + CoA in the cytosol. isopentadecanoyl-glycerol-3-phosphate O-acyltransferase (EC 2.3.1.15), encoded by KQY_RS0109360 and KQY_RS0110235. MetaNetX MNXR28665.
- 1-isopentadecanoyl-sn-glycerol 3-phosphate (13-methyl-tetradecanoyl, iso-C15) + fa3coa,Iso-C15:0 CoA Isopentadecanoyl-CoA -> CoA + H+ + 1,2-diisopentadecanoyl-sn-glycerol 3-phosphate (13-methyl-tetradecanoyl, iso-C15) in the cytosol. isopentadecanoyl-1-acylglycerol-3-phosphate O-acyltransferase (EC 2.3.1.51), encoded by KQY_RS0106890. MetaNetX MNXR28674.
- CTP + H+ + 1,2-diisopentadecanoyl-sn-glycerol 3-phosphate (13-methyl-tetradecanoyl, iso-C15) -> CDP-1,2-diisopentadecanoylglycerol (13-methyl-tetradecanoyl, iso-C15) + Diphosphate in the cytosol. isopentadecanoyl-phosphatidate cytidylyltransferase (EC 2.7.7.41), encoded by KQY_RS0104195. MetaNetX MNXR80504.
- CDP-1,2-diisopentadecanoylglycerol (13-methyl-tetradecanoyl, iso-C15) + Glycerol 3-phosphate -> CMP + H+ + Phosphatidylglycerophosphate (13-methyltetradecanoyl, iso-C15) in the cytosol. isopentadecanoyl-CDPdiacylglycerolsn-glycerol-3-phosphate 3-phosphatidyltransferase (EC 2.7.8.5), encoded by KQY_RS0102500. MetaNetX MNXR28719.
- H2O + Phosphatidylglycerophosphate (13-methyltetradecanoyl, iso-C15) -> Phosphatidylglycerol (13-methyltetradecanoyl, iso-C15) + phosphate in the cytosol. isopentadecanoyl-Phosphatidylglycerophosphate phosphohydrolase (EC 3.1.3.27), encoded by KQY_RS0109605. MetaNetX MNXR28725.
- Glycerol 3-phosphate + H+ + fa6coa,Iso-C16:0 CoA Isohexadecanoyl-CoA -> 1-isohexadecanoyl-sn-glycerol 3-phosphate (14-methyl-pentadecanoyl, iso-C16) + CoA in the cytosol. isohexadecanoyl-glycerol-3-phosphate O-acyltransferase (EC 2.3.1.15), encoded by KQY_RS0109360 and KQY_RS0110235. MetaNetX MNXR28667.
- 1-isohexadecanoyl-sn-glycerol 3-phosphate (14-methyl-pentadecanoyl, iso-C16) + fa6coa,Iso-C16:0 CoA Isohexadecanoyl-CoA -> CoA + H+ + 1,2-diisohexadecanoyl-sn-glycerol 3-phosphate (14-methyl-pentadecanoyl, iso-C16) in the cytosol. isohexadecanoyl-1-acylglycerol-3-phosphate O-acyltransferase (EC 2.3.1.51), encoded by KQY_RS0106890. MetaNetX MNXR28676.
- CTP + H+ + 1,2-diisohexadecanoyl-sn-glycerol 3-phosphate (14-methyl-pentadecanoyl, iso-C16) -> CDP-1,2-diisohexadecanoylglycerol (14-methyl-pentadecanoyl, iso-C16) + Diphosphate in the cytosol. isohexadecanoyl-phosphatidate cytidylyltransferase (EC 2.7.7.41), encoded by KQY_RS0104195. MetaNetX MNXR80506.
- CDP-1,2-diisohexadecanoylglycerol (14-methyl-pentadecanoyl, iso-C16) + Glycerol 3-phosphate -> CMP + H+ + Phosphatidylglycerophosphate (14-methylpentadecanoyl, iso-C16) in the cytosol. isohexadecanoyl-CDPdiacylglycerolsn-glycerol-3-phosphate 3-phosphatidyltransferase (EC 2.7.8.5), encoded by KQY_RS0102500. MetaNetX MNXR28721.
- H2O + Phosphatidylglycerophosphate (14-methylpentadecanoyl, iso-C16) -> Phosphatidylglycerol (14-methylpentadecanoyl, iso-C16) + phosphate in the cytosol. isohexadecanoyl-Phosphatidylglycerophosphate phosphohydrolase (EC 3.1.3.27), encoded by KQY_RS0109605. MetaNetX MNXR28727.
- Glycerol 3-phosphate + fa11coa, Iso-C17:0 CoA Isoheptadecanoyl-CoA -> 1-isoheptadecanoyl-sn-glycerol 3-phosphate (15-methyl-hexadecanoyl, iso-C17) + CoA in the cytosol. isoheptadecanoyl-glycerol-3-phosphate O-acyltransferase (EC 2.3.1.15), encoded by KQY_RS0109360 and KQY_RS0110235. MetaNetX MNXR28662.
- 1-isoheptadecanoyl-sn-glycerol 3-phosphate (15-methyl-hexadecanoyl, iso-C17) + fa11coa, Iso-C17:0 CoA Isoheptadecanoyl-CoA -> CoA + 1,2-diisoheptadecanoyl-sn-glycerol 3-phosphate (15-methyl-hexadecanoyl, iso-C17) in the cytosol. isoheptadecanoyl-1-acylglycerol-3-phosphate O-acyltransferase (EC 2.3.1.51), encoded by KQY_RS0106890. MetaNetX MNXR28672.
- CTP + H+ + 1,2-diisoheptadecanoyl-sn-glycerol 3-phosphate (15-methyl-hexadecanoyl, iso-C17) -> CDP-1,2-diisoheptadecanoylglycerol (15-methyl-hexadecanoyl, iso-C17) + Diphosphate in the cytosol. isoheptadecanoyl-phosphatidate cytidylyltransferase (EC 2.7.7.41), encoded by KQY_RS0104195. MetaNetX MNXR80501.
- CDP-1,2-diisoheptadecanoylglycerol (15-methyl-hexadecanoyl, iso-C17) + Glycerol 3-phosphate -> CMP + H+ + Phosphatidylglycerophosphate (15-methyl-hexadecanoyl, iso-C17) in the cytosol. isoheptadecanoyl-CDPdiacylglycerolsn-glycerol-3-phosphate 3-phosphatidyltransferase (EC 2.7.8.5), encoded by KQY_RS0102500. MetaNetX MNXR28716.
- H2O + Phosphatidylglycerophosphate (15-methyl-hexadecanoyl, iso-C17) -> Phosphatidylglycerol (15-methyl-hexadecanoyl, iso-C17) + phosphate in the cytosol. isoheptadecanoyl-Phosphatidylglycerophosphate phosphohydrolase (EC 3.1.3.27), encoded by KQY_RS0109605. MetaNetX MNXR28722.
- CDP-1,2-diisoheptadecanoylglycerol (15-methyl-hexadecanoyl, iso-C17) + L-serine -> CMP + H+ + Phosphatidylserine (15-methyl-hexadecanoyl, iso-C17) in the cytosol. isoheptadecanoyl-CDPdiacylglycerol-serine O-phosphatidyltransferase (EC 2.7.8.8), no gene assigned. MetaNetX MNXR28683.
- H+ + Phosphatidylserine (15-methyl-hexadecanoyl, iso-C17) -> CO2 + Phosphatidylethanolamine (15-methyl-hexadecanoyl, iso-C17) in the cytosol. isoheptadecanoyl-phosphatidylserine decarboxylase (EC 4.1.1.65), no gene assigned. MetaNetX MNXR28689.
- H2O + 1,2-diisoheptadecanoyl-sn-glycerol 3-phosphate (15-methyl-hexadecanoyl, iso-C17) -> 1,2-Diisoheptadecanoyl-sn-glycerol + phosphate in the cytosol. isoheptadecanoyl-phosphatidic acid phosphatase (EC 3.1.3.4), no gene assigned. MetaNetX MNXR28695.
- 1,2-Diisoheptadecanoyl-sn-glycerol + ATP -> ADP + H+ + 1,2-diisoheptadecanoyl-sn-glycerol 3-phosphate (15-methyl-hexadecanoyl, iso-C17) in the cytosol. isoheptadecanoyl-Diacylglycerol kinase (EC 2.7.1.107), encoded by KQY_RS0105355. MetaNetX MNXR28710.
- CTP + Glycerol 3-phosphate + H+ -> CDPglycerol + Diphosphate in the cytosol. glycerol-3-phosphate cytidylyltransferase (EC 2.7.7.39), no gene assigned. MetaNetX MNXR99874.
- Glycerol 3-phosphate + NAD+ <-> Dihydroxyacetone phosphate + H+ + NADH in the cytosol. Glycerol-3-Phosphate Dehydrogenase (NAD) (EC 1.1.1.94), encoded by KQY_RS0101680. MetaNetX MNXR2438.
- Glycerol 3-phosphate + NADP+ -> Dihydroxyacetone phosphate + H+ + NADPH in the cytosol. glycerol-3-phosphate dehydrogenase (NADP) (EC 1.1.1.94), encoded by KQY_RS0101680. Rhea 11099; KEGG R00844; MetaNetX MNXR99877.
- CDP-1,2-dioctadecanoylglycerol + L-serine -> CMP + H+ + phosphatidylserine (dioctadecanoyl, n-C18:0) in the cytosol. Phosphatidylserine syntase (n-C18:0) (EC 2.7.8.8), no gene assigned. MetaNetX MNXR69817.
- H+ + phosphatidylserine (dioctadecanoyl, n-C18:0) -> CO2 + phosphatidylethanolamine (dioctadecanoyl, n-C18:0) in the cytosol. Phosphatidylserine decarboxylase (n-C18:0) (EC 4.1.1.65), no gene assigned. MetaNetX MNXR69806.
- 1,2-Diacyl-sn-glycerol (didodecanoyl, n-C12:0) + ATP -> ADP + H+ + 1,2-didodecanoyl-sn-glycerol 3-phosphate in the cytosol. diacylglycerol kinase (n-C12:0) (EC 2.7.1.107), encoded by KQY_RS0105355. MetaNetX MNXR94179.
- 1,2-Diacyl-sn-glycerol (ditetradecanoyl, n-C14:0) + ATP -> ADP + H+ + 1,2-ditetradecanoyl-sn-glycerol 3-phosphate in the cytosol. diacylglycerol kinase (n-C14:0) (EC 2.7.1.107), encoded by KQY_RS0105355. MetaNetX MNXR94180.
- 1,2-Diacyl-sn-glycerol (ditetradec-7-enoyl, n-C14:1) + ATP -> ADP + H+ + 1,2-ditetradec-7-enoyl-sn-glycerol 3-phosphate in the cytosol. diacylglycerol kinase (n-C14:1) (EC 2.7.1.107), encoded by KQY_RS0105355. MetaNetX MNXR94181.
- 1,2-Diacyl-sn-glycerol (dihexadecanoyl, n-C16:0) + ATP -> ADP + H+ + 1,2-dihexadecanoyl-sn-glycerol 3-phosphate in the cytosol. diacylglycerol kinase (n-C16:0) (EC 2.7.1.107), encoded by KQY_RS0105355. MetaNetX MNXR82117.
- 1,2-Diacyl-sn-glycerol (dihexadec-9-enoyl, n-C16:1) + ATP -> ADP + H+ + 1,2-dihexadec-9-enoyl-sn-glycerol 3-phosphate in the cytosol. diacylglycerol kinase (n-C16:1) (EC 2.7.1.107), encoded by KQY_RS0105355. MetaNetX MNXR94182.
- 1,2-Diacyl-sn-glycerol (dioctadec-11-enoyl, n-C18:1) + ATP -> ADP + H+ + 1,2-dioctadec-11-enoyl-sn-glycerol 3-phosphate in the cytosol. diacylglycerol kinase (n-C18:1) (EC 2.7.1.107), encoded by KQY_RS0105355. MetaNetX MNXR94184.
- sn-Glycero-3-phosphocholine + H2O -> Choline + Glycerol 3-phosphate + H+ in the cytosol. Glycerophosphodiester Phosphodiesterase (Glycerophosphocholine) (EC 3.1.4.2, 3.1.4.46), encoded by KQY_RS0101045. Rhea 16064; KEGG R01030; MetaNetX MNXR100410.
- sn-Glycero-3-phosphoethanolamine + H2O -> Ethanolamine + Glycerol 3-phosphate + H+ in the cytosol. Glycerophosphodiester phosphodiesterase (Glycerophosphoethanolamine) (EC 3.1.4.46), encoded by KQY_RS0101045. MetaNetX MNXR2803.
- Glycerophosphoglycerol + H2O -> Glycerol 3-phosphate + Glycerol + H+ in the cytosol. Glycerophosphodiester phosphodiesterase (Glycerophosphoglycerol) (EC 3.1.4.46), encoded by KQY_RS0101045. MetaNetX MNXR69183.
- 1,2-Dianteisopentadecanoyl-sn-glycerol + ATP -> ADP + H+ + 1,2-dianteisopentadecanoyl-sn-glycerol 3-phosphate (12-methyl-tetradecanoyl, anteiso-C15) in the cytosol. anteisopentadecanoyl-Diacylglycerol kinase (EC 2.7.1.107), encoded by KQY_RS0105355. MetaNetX MNXR28714.
- 1,2-Diisohexadecanoyl-sn-glycerol + ATP -> ADP + H+ + 1,2-diisohexadecanoyl-sn-glycerol 3-phosphate (14-methyl-pentadecanoyl, iso-C16) in the cytosol. isohexadecanoyl-Diacylglycerol kinase (EC 2.7.1.107), encoded by KQY_RS0105355. MetaNetX MNXR28715.
- 1,2-Diisopentadecanoyl-sn-glycerol + ATP -> ADP + H+ + 1,2-diisopentadecanoyl-sn-glycerol 3-phosphate (13-methyl-tetradecanoyl, iso-C15) in the cytosol. isopentadecanoyl-Diacylglycerol kinase (EC 2.7.1.107), encoded by KQY_RS0105355. MetaNetX MNXR28713.
- 1,2-Diisotetradecanoyl-sn-glycerol + ATP -> ADP + H+ + 1,2-diisotetradecanoyl-sn-glycerol 3-phosphate (12-methyl-tridecanoyl, iso-C14) in the cytosol. isotetradecanoyl-Diacylglycerol kinase (EC 2.7.1.107), encoded by KQY_RS0105355. MetaNetX MNXR28712.

Genes: KQY_RS0106515, KQY_RS0106890, KQY_RS0105355, KQY_RS0104195, KQY_RS0110235, KQY_RS0109360, KQY_RS0101680, KQY_RS0104155, KQY_RS0101045, KQY_RS0109605, KQY_RS0102500